Limonene and pinene degradation in Corynebacterium diphtheriae (strain HC02)
Subsystem of Path2Models BMID000000141571, a genome-scale metabolic model of Corynebacterium diphtheriae (strain HC02). It holds 2 reactions and 1 gene.
The model assigns no subsystems; reactions are grouped by the KEGG pathway of their KEGG reaction, so a group may be only a fragment of its pathway. Arrows are two-way because the pipeline did not curate directions.

1. trans-2-Methyl-5-isopropylhexa-2,5-dienoyl-CoA hydro-lyase (MNXR4971_i), EC 4.2.1.17
   3-Hydroxy-2,6-dimethyl-5-methylene-heptanoyl-CoA ⇌ trans-2-Methyl-5-isopropylhexa-2,5-dienoyl-CoA + H2O  (intracellular)
   Genes: CDHC02_0727
   KEGG R06412

2. cis-2-Methyl-5-isopropylhexa-2,5-dienoyl-CoA hydro-lyase (MNXR1023_i), EC 4.2.1.17
   3-Hydroxy-2,6-dimethyl-5-methylene-heptanoyl-CoA ⇌ cis-2-Methyl-5-isopropylhexa-2,5-dienoyl-CoA + H2O  (intracellular)
   Genes: CDHC02_0727
   KEGG R06411